Biotin Metabolism in Homo sapiens
Subsystem of Human_S_4_DEF (opencobra/cobratoolbox), a genome-scale metabolic model of Homo sapiens. It holds 12 reactions.

1. Biotinidase (biotin), nuclear (BTND1n), EC 3.5.1.12
   Biocyt c + H2O → Biotin + lys-L(n)  (nucleus)

2. Biotinidase (biotin), extracellular (BTNDe), EC 3.5.1.12
   Biocyt c + H2O → Biotin + lys-L(e)  (extracellular space)

3. APOC-LYS-BTNP
   apoC-Lys_btn(c) + H2O → Apocarboxlase (no lys residue) + Biocyt c  (cytosol)

4. Apocarboxylase formation (APOCF)
   Apocarboxlase (no lys residue) + lys-L(c) → apoC-Lys(c) + H+ + H2O  (cytosol)

5. Holocarboxylase synthestase (biotin protein ligase) (BTNPL)
   apoC-Lys(c) + Biotinyl 5 AMP → AMP + apoC-Lys_btn(c) + H+  (cytosol)

6. Biotinidase (biotin) (BTND1), EC 3.5.1.12
   Biocyt c + H2O → Biotin + lys-L(c)  (cytosol)

7. Biotin acetyl CoA carboxylase ligase (BACCL), EC 6.2.1.11, 6.3.4.10, 6.3.4.11
   ATP + Biotin + H+ → Biotinyl 5 AMP + Diphosphate  (cytosol)

8. APOC-LYS-BTNPm
   apoC-Lys_btn(m) + H2O → Apocarboxlase (no lys residue) + Biocyt c  (mitochondrion)

9. Apocarboxylase formation, mitochondrial (APOCFm)
   Apocarboxlase (no lys residue) + lys-L(m) → apoC-Lys(m) + H+ + H2O  (mitochondrion)

10. Holocarboxylase synthestase (biotin protein ligase), mitochondrial (BTNPLm)
   apoC-Lys(m) + Biotinyl 5 AMP → AMP + apoC-Lys_btn(m) + H+  (mitochondrion)

11. Biotinidase (biotin), mitochondrial (BTNDm), EC 3.5.1.12
   Biocyt c + H2O → Biotin + lys-L(m)  (mitochondrion)

12. Biotin-[acetyl-CoA-carboxylase] ligase, mitochondrial (BACCLm), EC 6.2.1.11, 6.3.4.10, 6.3.4.11
   ATP + Biotin + H+ → Biotinyl 5 AMP + Diphosphate  (mitochondrion)